# Lipoic acid metabolism - Escherichia coli O8 IAI1 (commensal)
KEGG pathway ecr00785
Organism: Escherichia coli O8 IAI1 (commensal) (Prokaryotes > Bacteria > Enterobacteria > Escherichia)
Genes are placed on KEGG's reference pathway by orthology. The organism may not use every step.
Class: Metabolism > Metabolism of cofactors and vitamins

Pyruvate oxidation, pyruvate => acetyl-CoA (module M00307, complete in this genome):
(1) Pyruvate + Thiamin diphosphate => 2-(alpha-Hydroxyethyl)thiamine diphosphate. Pyruvate + Thiamin diphosphate <=> 2-(alpha-Hydroxyethyl)thiamine diphosphate + CO2 (R00014, EC 1.2.4.1). Catalysed by pyruvate dehydrogenase E1 component: aceE (ECIAI1_0112).
(2) 2-(alpha-Hydroxyethyl)thiamine diphosphate + Enzyme N6-(lipoyl)lysine <=> [Dihydrolipoyllysine-residue acetyltransferase] S-acetyldihydrolipoyllysine + Thiamin diphosphate (R03270, EC 1.2.4.1). Catalysed by pyruvate dehydrogenase E1 component: aceE.
(3) [Dihydrolipoyllysine-residue acetyltransferase] S-acetyldihydrolipoyllysine => Acetyl-CoA + Enzyme N6-(dihydrolipoyl)lysine. Acetyl-CoA + Enzyme N6-(dihydrolipoyl)lysine <=> CoA + [Dihydrolipoyllysine-residue acetyltransferase] S-acetyldihydrolipoyllysine (R02569, EC 2.3.1.12). Catalysed by pyruvate dehydrogenase E2 component (dihydrolipoyllysine-residue acetyltransferase): aceF (ECIAI1_0113).
  Alternative to steps 1-3: Pyruvate => Acetyl-CoA. Pyruvate + CoA + NAD+ <=> Acetyl-CoA + CO2 + NADH + H+ (R00209, EC 1.2.1.104). Catalysed by pyruvate dehydrogenase E1 component: aceE; dihydrolipoyl dehydrogenase: lpd (ECIAI1_0114); pyruvate dehydrogenase E2 component (dihydrolipoyllysine-residue acetyltransferase): aceF. Alternatively: 2 Reduced ferredoxin + Acetyl-CoA + CO2 + 2 H+ <=> 2 Oxidized ferredoxin + Pyruvate + CoA (R01196, EC 1.2.7.1). Catalysed by pyruvate-ferredoxin/flavodoxin oxidoreductase: ydbK (ECIAI1_1377). Alternatively: Pyruvate + CoA + Oxidized flavodoxin <=> Acetyl-CoA + CO2 + Reduced flavodoxin (R10866, EC 1.2.8.1). Catalysed by pyruvate-ferredoxin/flavodoxin oxidoreductase: ydbK.
(4) Enzyme N6-(dihydrolipoyl)lysine <=> Enzyme N6-(lipoyl)lysine. Enzyme N6-(dihydrolipoyl)lysine + NAD+ <=> Enzyme N6-(lipoyl)lysine + NADH + H+ (R07618, EC 1.8.1.4). Catalysed by dihydrolipoyl dehydrogenase: lpd.

Lipoic acid biosynthesis, plants and bacteria, octanoyl-ACP => dihydrolipoyl-E2/H (module M00881, complete in this genome):
(1) Octanoyl-[acp] => [Lipoyl-carrier protein E2]-N6-octanoyl-L-lysine. Octanoyl-[acp] + Lipoyl-carrier protein E2 <=> [Lipoyl-carrier protein E2]-N6-octanoyl-L-lysine + Acyl-carrier protein (R12427, EC 2.3.1.181). Catalysed by lipoyl(octanoyl) transferase: lipB (ECIAI1_0613).
(2) [Lipoyl-carrier protein E2]-N6-octanoyl-L-lysine => Enzyme N6-(dihydrolipoyl)lysine. [Lipoyl-carrier protein E2]-N6-octanoyl-L-lysine + [Fe-S] cluster scaffold protein carrying a [4Fe-4S]2+ cluster + 2 S-Adenosyl-L-methionine + 2 Reduced [2Fe-2S] ferredoxin + 8 H+ <=> Enzyme N6-(dihydrolipoyl)lysine + [Fe-S] cluster scaffold protein + 2 Hydrogen sulfide + 4 Fe2+ + 2 L-Methionine + 2 5'-Deoxyadenosine + 2 Oxidized [2Fe-2S] ferredoxin (R12423, EC 2.8.1.8). Catalysed by lipoyl synthase: lipA (ECIAI1_0611).
(3) From the substrate of step 1: Octanoyl-[acp] => [Glycine cleavage system H]-N6-octanoyl-L-lysine. Octanoyl-[acp] + Glycine cleavage system H <=> [Glycine cleavage system H]-N6-octanoyl-L-lysine + Acyl-carrier protein (R12428, EC 2.3.1.181). Catalysed by lipoyl(octanoyl) transferase: lipB.
(4) [Glycine cleavage system H]-N6-octanoyl-L-lysine => Dihydrolipoylprotein. [Glycine cleavage system H]-N6-octanoyl-L-lysine + [Fe-S] cluster scaffold protein carrying a [4Fe-4S]2+ cluster + 2 S-Adenosyl-L-methionine + 2 Reduced [2Fe-2S] ferredoxin + 8 H+ <=> Dihydrolipoylprotein + [Fe-S] cluster scaffold protein + 2 Hydrogen sulfide + 4 Fe2+ + 2 L-Methionine + 2 5'-Deoxyadenosine + 2 Oxidized [2Fe-2S] ferredoxin (R12424, EC 2.8.1.8). Catalysed by lipoyl synthase: lipA.

Glycine cleavage system (module M00621, complete in this genome):
(1) Glycine + Lipoylprotein <=> [Protein]-S8-aminomethyldihydrolipoyllysine + CO2 (R03425, EC 1.4.4.2). Catalysed by glycine cleavage system P protein (glycine dehydrogenase): gcvP (ECIAI1_3022).
(2) [Protein]-S8-aminomethyldihydrolipoyllysine + Tetrahydrofolate <=> Dihydrolipoylprotein + 5,10-Methylenetetrahydrofolate + Ammonia (R04125, EC 2.1.2.10). Catalysed by glycine cleavage system T protein (aminomethyltransferase): gcvT (ECIAI1_3024).
(3) Dihydrolipoylprotein <=> Lipoylprotein. Dihydrolipoylprotein + NAD+ <=> Lipoylprotein + NADH + H+ (R03815, EC 1.8.1.4). Catalysed by dihydrolipoyl dehydrogenase: lpd.
(4) From the substrate of step 2: Glycine + Tetrahydrofolate => Ammonia + 5,10-Methylenetetrahydrofolate. Glycine + Tetrahydrofolate + NAD+ <=> 5,10-Methylenetetrahydrofolate + Ammonia + CO2 + NADH + H+ (R01221, EC 1.4.1.27). Catalysed by glycine cleavage system P protein (glycine dehydrogenase): gcvP; dihydrolipoyl dehydrogenase: lpd; glycine cleavage system T protein (aminomethyltransferase): gcvT; glycine cleavage system H protein: gcvH (ECIAI1_3023).

Further reactions:
  2-Oxoglutarate + Thiamin diphosphate => 3-Carboxy-1-hydroxypropyl-ThPP. 2-Oxoglutarate + Thiamin diphosphate <=> 3-Carboxy-1-hydroxypropyl-ThPP + CO2 (R00621, EC 1.2.4.2). Catalysed by 2-oxoglutarate dehydrogenase E1 component: sucA (ECIAI1_0699).
  3-Carboxy-1-hydroxypropyl-ThPP + Enzyme N6-(lipoyl)lysine <=> [Dihydrolipoyllysine-residue succinyltransferase] S-succinyldihydrolipoyllysine + Thiamin diphosphate (R03316, EC 1.2.4.2). Catalysed by 2-oxoglutarate dehydrogenase E1 component: sucA.
  [Dihydrolipoyllysine-residue succinyltransferase] S-glutaryldihydrolipoyllysine => Enzyme N6-(dihydrolipoyl)lysine + Glutaryl-CoA. Glutaryl-CoA + Enzyme N6-(dihydrolipoyl)lysine <=> CoA + [Dihydrolipoyllysine-residue succinyltransferase] S-glutaryldihydrolipoyllysine (R02571, EC 2.3.1.61). Catalysed by 2-oxoglutarate dehydrogenase E2 component (dihydrolipoamide succinyltransferase): sucB (ECIAI1_0700).
  [Dihydrolipoyllysine-residue succinyltransferase] S-succinyldihydrolipoyllysine => Succinyl-CoA + Enzyme N6-(dihydrolipoyl)lysine. Succinyl-CoA + Enzyme N6-(dihydrolipoyl)lysine <=> CoA + [Dihydrolipoyllysine-residue succinyltransferase] S-succinyldihydrolipoyllysine (R02570, EC 2.3.1.61). Catalysed by 2-oxoglutarate dehydrogenase E2 component (dihydrolipoamide succinyltransferase): sucB.
  (R)-Lipoate => Lipoyl-AMP. ATP + (R)-Lipoate <=> Diphosphate + Lipoyl-AMP (R07770, EC 6.3.1.20). Catalysed by lipoate---protein ligase: lplA (ECIAI1_4609).
  Octanoic acid => [Lipoyl-carrier protein E2]-N6-octanoyl-L-lysine. ATP + Octanoic acid + Lipoyl-carrier protein E2 <=> [Lipoyl-carrier protein E2]-N6-octanoyl-L-lysine + AMP + Diphosphate (R12429, EC 6.3.1.20). Catalysed by lipoate---protein ligase: lplA.
  (R)-Lipoate => Lipoylprotein. ATP + (R)-Lipoate + Glycine cleavage system H <=> Lipoylprotein + AMP + Diphosphate (R12433, EC 6.3.1.20). Catalysed by lipoate---protein ligase: lplA.
  Dihydrolipoate => Dihydrolipoyl-AMP. ATP + Dihydrolipoate <=> Dihydrolipoyl-AMP + Diphosphate (R12434). Catalysed by lipoate---protein ligase: lplA.
  (R)-Lipoate => Enzyme N6-(lipoyl)lysine. ATP + (R)-Lipoate + Lipoyl-carrier protein E2 <=> Enzyme N6-(lipoyl)lysine + AMP + Diphosphate (R12449, EC 6.3.1.20). Catalysed by lipoate---protein ligase: lplA.

Modules complete in this genome:
  Glycine cleavage system (M00621)
  Pyruvate oxidation, pyruvate => acetyl-CoA (M00307)
  Lipoic acid biosynthesis, plants and bacteria, octanoyl-ACP => dihydrolipoyl-E2/H (M00881)
